SRR9206497.asm1 (Gibbons-Lab/2021_microbiome_course_data): Thiamine metabolism
Organism: an organism or community that the file does not name
3 reactions and 3 genes.
The model file names no subsystems; reactions are grouped by the subsystem or pathway that their identifiers have in BiGG, VMH, KEGG or MetaCyc, so a group may be only a fragment of its pathway.

- 5-amino-1-(5-phospho-D-ribosyl)imidazole + 2 H+ → 4-Amino-5-hydroxymethyl-2-methylpyrimidine + Glycolaldehyde + Phosphate in the cytosol. 4 amino 5 hydroxymethyl 2 methylpyrimidine synthetase, encoded by k141_42_33.
- L-Cysteine + 1-deoxy-D-xylulose + Oxidized ferredoxin + L-Tyrosine → 4-Hydroxy-benzyl alcohol + 4-Methyl-5-(2-hydroxyethyl)-thiazole + CO2 + Reduced ferredoxin + H2O + 2 H+ + Ammonium + Pyruvate in the cytosol. Thiazole synthesis from xylulose, encoded by k141_42_34.
- ATP + Thiamin → AMP + H+ + Thiamine diphosphate in the cytosol. Thiamine diphosphokinase (EC 2.7.6.2), encoded by k141_16_6.